Cardiolipin Biosynthesis CL(20:4(5Z,8Z,11Z,14Z)/20:2(11Z,14Z)/20:5(5Z,8Z,11Z,14Z,17Z)/22:6(4Z,7Z,10Z,13Z,16Z,19Z)) (SMP0247129)

Organism: Homo sapiens
Category: Metabolite Pathway / Metabolic

Description
Cardiolipin (CL) is an important component of the inner mitochondrial membrane where it constitutes about 20% of the total lipid composition. It is essential for the optimal function of numerous enzymes that are involved in mitochondrial energy metabolism (Wikipedia). Cardiolipin biosynthesis occurs mainly in the mitochondria, but there also exists an alternative synthesis route for CDP-diacylglycerol that takes place in the endoplasmic reticulum. This second route may supplement this pathway. All membrane-localized enzymes are coloured dark green in the image. First, dihydroxyacetone phosphate (or glycerone phosphate) from glycolysis is used by the cytosolic enzyme glycerol-3-phosphate dehydrogenase [NAD(+)] to synthesize sn-glycerol 3-phosphate. Second, the mitochondrial outer membrane enzyme glycerol-3-phosphate acyltransferase esterifies an acyl-group to the sn-1 position of sn-glycerol 3-phosphate to form 1-acyl-sn-glycerol 3-phosphate (lysophosphatidic acid or LPA). Third, the enzyme 1-acyl-sn-glycerol-3-phosphate acyltransferase converts LPA into phosphatidic acid (PA or 1,2-diacyl-sn-glycerol 3-phosphate) by esterifying an acyl-group to the sn-2 position of the glycerol backbone. PA is then transferred to the inner mitochondrial membrane to continue cardiolipin synthesis. Fourth, magnesium-dependent phosphatidate cytidylyltransferase catalyzes the conversion of PA into CDP-diacylglycerol. Fifth, CDP-diacylglycerol--glycerol-3-phosphate 3-phosphatidyltransferase synthesizes phosphatidylglycerophosphate (PGP). Sixth, phosphatidylglycerophosphatase and protein-tyrosine phosphatase dephosphorylates PGP to form phosphatidylglycerol (PG). Last, cardiolipin synthase catalyzes the synthesis of cardiolipin by transferring a phosphatidyl group from a second CDP-diacylglycerol to PG. It requires a divalent metal cation cofactor.

Reactions among these elements
1. Dihydroxyacetone phosphate + NADH => Glycerol 3-phosphate + NAD; enzyme: Glycerol-3-phosphate dehydrogenase [NAD(+)], cytoplasmic (GPD1)
2. Arachidonyl-CoA + Glycerol 3-phosphate => Coenzyme A + LysoPA(20:4(5Z,8Z,11Z,14Z)/0:0); enzyme: Glycerol-3-phosphate acyltransferase (GPAM)
3. LysoPA(20:4(5Z,8Z,11Z,14Z)/0:0) + Eicosadienoyl-CoA => PA(20:4(5Z,8Z,11Z,14Z)/20:2(11Z,14Z)) + Coenzyme A; enzyme: 1-Acyl-sn-glycerol-3-phosphate acyltransferase epsilon (AGPAT5)
4. Cytidine triphosphate + PA(20:4(5Z,8Z,11Z,14Z)/20:2(11Z,14Z)) => Pyrophosphate + CDP-DG(20:4(5Z,8Z,11Z,14Z)/20:2(11Z,14Z)); enzyme: Phosphatidate cytidylyltransferase 2 (CDS2)
5. CDP-DG(20:4(5Z,8Z,11Z,14Z)/20:2(11Z,14Z)) + Glycerol 3-phosphate => PGP(20:4(5Z,8Z,11Z,14Z)/20:2(11Z,14Z)) + Cytidine monophosphate; enzyme: CDP-diacylglycerol--glycerol-3-phosphate 3-phosphatidyltransferase, mitochondrial (PGS1)

Proteins
Glycerol-3-phosphate dehydrogenase [NAD(+)], cytoplasmic (GPD1, P21695); 1-Acyl-sn-glycerol-3-phosphate acyltransferase epsilon (AGPAT5, Q9NUQ2); Phosphatidate cytidylyltransferase 2 (CDS2, O95674); CDP-diacylglycerol--glycerol-3-phosphate 3-phosphatidyltransferase, mitochondrial (PGS1, Q32NB8); Phosphatidylglycerophosphatase and protein-tyrosine phosphatase 1 (PTPMT1, Q8WUK0); Cardiolipin synthase (CRLS1, Q9UJA2); Glycerol-3-phosphate acyltransferase

Genes in the diagram
GPAM

Metabolites
Arachidonyl-CoA; CDP-DG(20:4(5Z,8Z,11Z,14Z)/20:2(11Z,14Z)); Coenzyme A; Cytidine monophosphate; Cytidine triphosphate; Dihydroxyacetone phosphate; Eicosadienoyl-CoA; Glycerol 3-phosphate; Hydrogen Ion; LysoPA(20:4(5Z,8Z,11Z,14Z)/0:0); NAD; NADH; PA(20:4(5Z,8Z,11Z,14Z)/20:2(11Z,14Z)); PG(16:0/16:0); PGP(20:4(5Z,8Z,11Z,14Z)/20:2(11Z,14Z)); Phosphate; Pyrophosphate; Water

References
PMID 16678169, PMID 21173190, PMID 22409430, PMID 16460752, PMID 24549054, PMID 7772607, PMID 14702039, PMID 17974005